Cardiolipin Biosynthesis CL(22:6(4Z,7Z,10Z,13Z,16Z,19Z)/18:4(6Z,9Z,12Z,15Z)/22:5(7Z,10Z,13Z,16Z,19Z)/16:0) (SMP0327712)

Organism: Mus musculus
Category: Metabolite Pathway / Metabolic

Description
Cardiolipin (CL) is an important component of the inner mitochondrial membrane where it constitutes about 20% of the total lipid composition. It is essential for the optimal function of numerous enzymes that are involved in mitochondrial energy metabolism (Wikipedia). Cardiolipin biosynthesis occurs mainly in the mitochondria, but there also exists an alternative synthesis route for CDP-diacylglycerol that takes place in the endoplasmic reticulum. This second route may supplement this pathway. All membrane-localized enzymes are coloured dark green in the image. First, dihydroxyacetone phosphate (or glycerone phosphate) from glycolysis is used by the cytosolic enzyme glycerol-3-phosphate dehydrogenase [NAD(+)] to synthesize sn-glycerol 3-phosphate. Second, the mitochondrial outer membrane enzyme glycerol-3-phosphate acyltransferase esterifies an acyl-group to the sn-1 position of sn-glycerol 3-phosphate to form 1-acyl-sn-glycerol 3-phosphate (lysophosphatidic acid or LPA). Third, the enzyme 1-acyl-sn-glycerol-3-phosphate acyltransferase converts LPA into phosphatidic acid (PA or 1,2-diacyl-sn-glycerol 3-phosphate) by esterifying an acyl-group to the sn-2 position of the glycerol backbone. PA is then transferred to the inner mitochondrial membrane to continue cardiolipin synthesis. Fourth, magnesium-dependent phosphatidate cytidylyltransferase catalyzes the conversion of PA into CDP-diacylglycerol. Fifth, CDP-diacylglycerol--glycerol-3-phosphate 3-phosphatidyltransferase synthesizes phosphatidylglycerophosphate (PGP). Sixth, phosphatidylglycerophosphatase and protein-tyrosine phosphatase dephosphorylates PGP to form phosphatidylglycerol (PG). Last, cardiolipin synthase catalyzes the synthesis of cardiolipin by transferring a phosphatidyl group from a second CDP-diacylglycerol to PG. It requires a divalent metal cation cofactor.

References
PMID 3027100, PMID 3755721, PMID 3015943, PMID 1721057, PMID 16682971, PMID 16141072